iUMN146_1321 (pascalaldo/bigg_models_data): Folate Metabolism
Organism: an organism or community that the file does not name
9 reactions and 10 genes.
The model file names no subsystems; reactions are grouped by the subsystem or pathway that their identifiers have in BiGG, VMH, KEGG or MetaCyc, so a group may be only a fragment of its pathway.

1. Glycolaldehyde dehydrogenase (GCALDD), EC 1.2.1.21
   Glycolaldehyde + H2O + Nicotinamide adenine dinucleotide => Glycolate + 2 H+ + Nicotinamide adenine dinucleotide - reduced  (cytosol)
   Genes: UM146_09930

2. Aminomethyltransferase (FOMETRi), EC 2.1.2.10
   5-Formyltetrahydrofolate + H+ => H2O + 5,10-Methenyltetrahydrofolate  (cytosol)
   Genes: UM146_01970

3. methenyltetrahydrofolate cyclohydrolase (MTHFC), EC 1.5.1.15, 3.5.4.9
   H2O + 5,10-Methenyltetrahydrofolate <=> 10-Formyltetrahydrofolate + H+  (cytosol)
   Genes: UM146_14710

4. formyltetrahydrofolate deformylase (FTHFD), EC 3.5.1.10
   10-Formyltetrahydrofolate + H2O => Formate + H+ + 5,6,7,8-Tetrahydrofolate  (cytosol)
   Genes: UM146_10910

5. formate-tetrahydrofolate ligase (FTHFLi), EC 6.3.4.3
   ATP + Formate + 5,6,7,8-Tetrahydrofolate => 10-Formyltetrahydrofolate + ADP + Phosphate  (cytosol)

6. Glycine Cleavage System (GLYCL), EC 1.4.4.2, 1.8.1.4, 2.1.2.10
   Glycine + Nicotinamide adenine dinucleotide + 5,6,7,8-Tetrahydrofolate => CO2 + 5,10-Methylenetetrahydrofolate + Nicotinamide adenine dinucleotide - reduced + Ammonium  (cytosol)
   Genes: UM146_02005 and UM146_02010 and UM146_02000 and UM146_23385

7. methylenetetrahydrofolate dehydrogenase (NADP) (MTHFD), EC 1.5.1.5
   5,10-Methylenetetrahydrofolate + Nicotinamide adenine dinucleotide phosphate <=> 5,10-Methenyltetrahydrofolate + Nicotinamide adenine dinucleotide phosphate - reduced  (cytosol)
   Genes: UM146_14710

8. Tetrahydrofolate aminomethyltransferase (THFAT), EC 2.1.2.10
   H2O + 5,10-Methenyltetrahydrofolate => 5-Formyltetrahydrofolate + H+  (cytosol)
   Genes: UM146_03965

9. 5,10-methylenetetrahydrofolate reductase (NADH) (MTHFR2), EC 1.5.1.20
   2 H+ + 5,10-Methylenetetrahydrofolate + Nicotinamide adenine dinucleotide - reduced => 5-Methyltetrahydrofolate + Nicotinamide adenine dinucleotide  (cytosol)
   Genes: UM146_19965

Genes: UM146_01970, UM146_10910, UM146_09930, UM146_02005, UM146_02010, UM146_02000, UM146_23385, UM146_14710, UM146_19965, UM146_03965